One subsystem of Mergem of Mus musculus translated to metanetx (mergem v1.1.0) (natJimenez/eukaryo_methods), a genome-scale metabolic model of an organism or community that the file does not name: 668 reactions and 75 genes (part 3 of 4).
The model file names no subsystems; reactions are grouped by the subsystem or pathway that their identifiers have in BiGG, VMH, KEGG or MetaCyc, so a group may be only a fragment of its pathway.

349. Fatty Acid Beta Oxidation (C15Br->C13Br), Peroxisomal
   CoA + H2O + NAD+ + Oxygen + Pristanoyl Coenzyme A -> Hydrogen Peroxide + H+ + NADH + Propanoyl Coenzyme A + 4,8,12-Trimethyl Tridecanoyl Coenzyme A  (peroxisome)
   Genes: 100767060 and 100753943 and 100754813 and 103161104 and 100754698

350. Fatty Acid Beta Oxidation (C13Br->C11Br), Peroxisomal
   CoA + H2O + NAD+ + Oxygen + 4,8,12-Trimethyl Tridecanoyl Coenzyme A -> Acetyl Coenzyme A + Hydrogen Peroxide + H+ + NADH + 2,6,10-Trimethyl Undecanoyl Coenzyme A  (peroxisome)
   Genes: 100767060 and 100753943 and 100754813 and 103161104 and 100754698

351. Fatty Acid Beta Oxidation (C11Br->C9Br), Peroxisomal
   CoA + H2O + H+ + NAD+ + Oxygen + 2,6,10-Trimethyl Undecanoyl Coenzyme A -> 4,8 Dimethylnonanoyl Coenzyme A + Hydrogen Peroxide + NADH + Propanoyl Coenzyme A  (peroxisome)
   Genes: 100767060 and 100753943 and 100754813 and 103161104 and 100754698

352. Acyl Coenzyme A Oxidase
   (2S)-Pristanoyl Coenzyme A + Oxygen -> Trans-2,3-Dehydropristanoyl Coenzyme A + Hydrogen Peroxide  (peroxisome)
   Genes: (100767060) or (100766043) or (100689199)

353. Enoyl Coenzyme A Hydratase
   Trans-2,3-Dehydropristanoyl Coenzyme A + H2O <-> 3(R)-Hydroxy-Pristanoyl Coenzyme A  (peroxisome)
   Genes: 100754698

354. 3-Hydroxyacyl Coenzyme A Dehydrogenase
   3(R)-Hydroxy-Pristanoyl Coenzyme A + NAD+ <-> 3-Oxopristanoyl Coenzyme A + H+ + NADH  (peroxisome)
   Genes: (103161104) or (100754698)

355. 4, 8, 12-Trimethyltridecanoyl Coenzyme A:Propanoyl Coenzyme A C2-4, 8, 12-Trimethyltridecanoyltransferase
   3-Oxopristanoyl Coenzyme A + CoA -> Propanoyl Coenzyme A + 4,8,12-Trimethyl Tridecanoyl Coenzyme A  (peroxisome)
   Genes: (100753943 and 100754813) or (100765544)

356. RE3079X
   ATP + CoA + Pristanic Acid -> (2R)-Pristanoyl Coenzyme A + AMP + Diphosphate  (peroxisome)
   Genes: 100754190

357. Fatty acid activation(C15)x
   ATP + CoA + Pristanic Acid -> AMP + Diphosphate + Pristanoyl Coenzyme A  (peroxisome)
   Genes: 100754190

358. Fatty acid alpha oxidation(2-Hydroxyphytanoyl-CoA)(nad)x
   H2O + NAD+ + 2-Hydroxyphytanoyl Coenzyme A -> Formyl Coenzyme A + 2 H+ + NADH + Pristanic Acid  (peroxisome)
   Genes: 100757658 and 100767514

359. Phyt fatty acid activation, EC 6.2.1.24
   ATP + CoA + Phytanate -> AMP + Phytanoyl Coenzyme A + Diphosphate  (peroxisome)
   Genes: 100754190

360. Beta oxidation of long chain fatty acid
   CoA + H2O + NAD+ + Oxygen + Palmitoyl Coenzyme A (N-C16:0 Coenzyme A) -> Acetyl Coenzyme A + Hydrogen Peroxide + H+ + NADH + Myristoyl Coenzyme A  (peroxisome)
   Genes: 100753943 and 100754698 and 100754813 and 103161104 and 100689199

361. Acyl-CoA Oxidase
   Oxygen + Myristoyl Coenzyme A -> (2E)-Tetradecenoyl Coenzyme A + Hydrogen Peroxide  (peroxisome)
   Genes: (100767060) or (100689199)

362. (S)-3-Hydroxytetradecanoyl Coenzyme A Hydro-Lyase
   (2E)-Tetradecenoyl Coenzyme A + H2O -> (S)-3-Hydroxytetradecanoyl Coenzyme A  (peroxisome)
   Genes: 100754698 and 100757947 and 100754654

363. Beta oxidation of long chain fatty acid
   CoA + H2O + NAD+ + Oxygen + Myristoyl Coenzyme A -> Acetyl Coenzyme A + Lauroyl Coenzyme A + Hydrogen Peroxide + H+ + NADH  (peroxisome)
   Genes: 100753943 and 100754698 and 100754813 and 103161104 and 100689199

364. Beta oxidation of long chain fatty acid
   CoA + Lauroyl Coenzyme A + H2O + NAD+ + Oxygen -> Acetyl Coenzyme A + Decanoyl Coenzyme A (N-C10:0 Coenzyme A) + Hydrogen Peroxide + H+ + NADH  (peroxisome)
   Genes: 100753943 and 100754698 and 100754813 and 103161104 and 100689199

365. Beta oxidation of long chain fatty acid
   CoA + Decanoyl Coenzyme A (N-C10:0 Coenzyme A) + H2O + NAD+ + Oxygen -> Acetyl Coenzyme A + Hydrogen Peroxide + H+ + NADH + Octanoyl Coenzyme A (N-C8:0 Coenzyme A)  (peroxisome)
   Genes: 100753943 and 100754698 and 100754813 and 103161104 and 100689199

366. Fatty Acid Activation (C16Dc), Endoplasmatic Reticulum
   ATP + CoA + Hexadecanediocacid -> AMP + Hexadecanedioyl Coenzyme A + Diphosphate  (endoplasmic_reticulum)
   Genes: 100773264

367. Transport of Hexadecanedioyl Coa
   Hexadecanedioyl Coenzyme A [endoplasmic_reticulum] <-> Hexadecanedioyl Coenzyme A [cytoplasm]
   Genes: 100761641

368. Transport of Hexadecanedioyl Coa
   Hexadecanedioyl Coenzyme A [endoplasmic_reticulum] -> Hexadecanedioyl Coenzyme A [peroxisome]
   Genes: 100761641

369. Fatty Acid Beta Oxidation (C16Dc->C14Dc), Peroxisomal
   CoA + H2O + Hexadecanedioyl Coenzyme A + NAD+ + Oxygen -> Acetyl Coenzyme A + Tetradecanedioyl Coenzyme A + Hydrogen Peroxide + H+ + NADH  (peroxisome)
   Genes: 100753943 and 100754698 and 100754813 and 103161104 and 100689199

370. Fatty Acid Beta Oxidation (C14Dc->C12Dc), Peroxisomal
   Tetradecanedioyl Coenzyme A + CoA + H2O + NAD+ + Oxygen -> Acetyl Coenzyme A + Dodecanedioyl Coenzyme A + Hydrogen Peroxide + H+ + NADH  (peroxisome)
   Genes: 100753943 and 100754698 and 100754813 and 103161104 and 100689199

371. Thioesterification of Dodecanedioyl Coenzyme A for Release into Cytosol
   Dodecanedioyl Coenzyme A + H2O -> CoA + Dodecanedioic Acid + H+  (peroxisome)
   Genes: 100761464

372. Fatty Acid Beta Oxidation (C12Dc->C10Dc), Peroxisomal
   Dodecanedioyl Coenzyme A + CoA + H2O + NAD+ + Oxygen -> Acetyl Coenzyme A + Hydrogen Peroxide + H+ + NADH + Sebacoyl Coenzyme A  (peroxisome)
   Genes: 100753943 and 100754698 and 100754813 and 103161104 and 100689199

373. Fatty Acid Beta Oxidation (C10Dc->C8Dc)
   CoA + H2O + NAD+ + Oxygen + Sebacoyl Coenzyme A -> Acetyl Coenzyme A + Hydrogen Peroxide + H+ + NADH + Suberyl Coenzyme A  (peroxisome)
   Genes: 100753943 and 100754698 and 100754813 and 103161104 and 100689199

374. Fatty Acid Beta Oxidation (C8Dc->C6Dc), Peroxisomal
   CoA + H2O + NAD+ + Oxygen + Suberyl Coenzyme A -> Acetyl Coenzyme A + Adipoyl Coenzyme A + Hydrogen Peroxide + H+ + NADH  (peroxisome)
   Genes: 100753943 and 100754698 and 100754813 and 103161104 and 100689199

375. Thioesterification of adipoyl coA for release into cytosol
   Adipoyl Coenzyme A + H2O -> Adipic Acid + CoA + H+  (peroxisome)
   Genes: 100761464

376. Fatty Acid Beta Oxidation (C6Dc->C4Dc), Peroxisomal
   Adipoyl Coenzyme A + CoA + H2O + NAD+ + Oxygen -> Acetyl Coenzyme A + Hydrogen Peroxide + H+ + NADH + Succinyl Coenzyme A  (peroxisome)
   Genes: 100753943 and 100754698 and 100754813 and 103161104 and 100689199

377. Thioesterification of succinyl coa for release into cytosol, EC 3.1.2.3
   H2O + Succinyl Coenzyme A -> CoA + H+ + Succinate  (peroxisome)
   Genes: (100773433) or (100761464)

378. Formation of 3-Hydroxy-Adipoyl Coa
   Adipoyl Coenzyme A + H2O + Oxygen -> 3-Hydroxy-Adipoyl Coenzyme A + Hydrogen Peroxide  (peroxisome)
   Genes: (100768055 and 100689199) or (100689199 and 100754698)

379. Thioesterification of suberyl coa for release into cytosol
   H2O + Suberyl Coenzyme A -> CoA + H+ + Suberic Acid  (peroxisome)
   Genes: 100761464

380. Formation of 3-Hydoxy-Suberyl Coa
   H2O + Oxygen + Suberyl Coenzyme A -> 3-Hydoxy-Suberyl Coenzyme A + Hydrogen Peroxide  (peroxisome)
   Genes: (100768055 and 100689199) or (100689199 and 100754698)

381. Thioesterification of sebacoylcoa for release into cytosol
   H2O + Sebacoyl Coenzyme A -> CoA + H+ + Sebacicacid  (peroxisome)
   Genes: 100761464

382. Formation of 3-Hydroxy-Sebacoyl Coa
   H2O + Oxygen + Sebacoyl Coenzyme A -> 3-Hydroxy-Sebacoyl Coenzyme A + Hydrogen Peroxide  (peroxisome)
   Genes: (100768055 and 100689199) or (100689199 and 100754698)

383. Fatty Acid Omega Oxidation (C16->W-Ohc16), Endoplasmatic Reticulum
   Hexadecanoate (N-C16:0) + NADPH + Oxygen -> H2O + NADP+ + Omega Hydroxy Hexadecanoate (N-C16:0)  (endoplasmic_reticulum)
   Genes: 100761725 and 100774594

384. Fatty Acid Beta Oxidation (C18:2->C16:2), Mitochondrial
   CoA + FAD + H2O + Linoleic Coenzyme A + NAD+ -> Acetyl Coenzyme A + FADH2 + H+ + 7,10-Hexadecadienoyl Coenzyme A + NADH  (mitochondrion)
   Genes: 100757947 and 100767527 and 100758239

385. Fatty Acid Beta Oxidation (C16:2->C14:2), Mitochondrial
   CoA + FAD + H2O + 7,10-Hexadecadienoyl Coenzyme A + NAD+ -> Acetyl Coenzyme A + FADH2 + H+ + NADH + 5,8-Tetradecadienoyl Coenzyme A  (mitochondrion)
   Genes: 100757947 and 100767527 and 100758239

386. Fatty Acid Beta Oxidation (C18:2->C18:2Oh), Mitochondrial
   FAD + H2O + Linoleic Coenzyme A -> 3-Hydroxyoctadecadienoyl Coenzyme A + FADH2  (mitochondrion)
   Genes: 100757947 and 100767527

387. Transport of 3-Hydroxyoctadecadienoyl Coenzyme A from Mitochondria into Cytosol
   3-Hydroxyoctadecadienoyl Coenzyme A [mitochondrion] <-> 3-Hydroxyoctadecadienoyl Coenzyme A [cytoplasm]
   Genes: 100761641

388. Fatty Acid Beta Oxidation (C18:3->C16:3), Mitochondrial
   CoA + FAD + H2O + Alpha-Linolenoyl Coenzyme A + NAD+ -> Acetyl Coenzyme A + FADH2 + H+ + 7,10,13-Hexadecatrienoyl Coenzyme A + NADH  (mitochondrion)
   Genes: 100757947 and 100767527 and 100758239

389. Fatty Acid Beta Oxidation (C16:3->C14:3), Mitochondrial
   CoA + FAD + H2O + 7,10,13-Hexadecatrienoyl Coenzyme A + NAD+ -> 5,8,11-Tetradecatrienoyl Coenzyme A + Acetyl Coenzyme A + FADH2 + H+ + NADH  (mitochondrion)
   Genes: 100757947 and 100767527 and 100758239

390. Hydrolysis of 7, 10, 13-Hexadecatrienoylcoa to 7, 10, 13-Hexadecatrienoic Acid
   H2O + 7,10,13-Hexadecatrienoyl Coenzyme A -> CoA + H+ + (Z,Z,Z)-7,10,13-Hexadecatrienoic Acid  (mitochondrion)
   Genes: (100773433 and 100772859) or (100755154) or (100761464) or (100758652)

391. Fatty Acid Beta Oxidation (C18:4->C16:4), Peroxisomal
   CoA + H2O + NAD+ + Oxygen + Stearidonoyl Coenzyme A -> 4,7,10,13-Hexadecatetraenoyl Coenzyme A + Acetyl Coenzyme A + Hydrogen Peroxide + H+ + NADH  (peroxisome)
   Genes: 100753943 and 100754698 and 100754813 and 103161104 and 100689199

392. Fatty Acid Beta Oxidation (C16:4->C16:5), Peroxisomal
   4,7,10,13-Hexadecatetraenoyl Coenzyme A + Oxygen -> Hydrogen Peroxide + 2,4,7,10,13-Hexadecapentaenoyl Coenzyme A  (peroxisome)
   Genes: 100689199

393. Fatty Acid Beta Oxidation (C16:5->C16:4), Peroxisomal
   H+ + 2,4,7,10,13-Hexadecapentaenoyl Coenzyme A + NADPH -> 3,7,10,13-Hexadecatetraenoyl Coenzyme A + NADP+  (peroxisome)
   Genes: 100759323

394. Isomerization (C16:4), Peroxisomal
   3,7,10,13-Hexadecatetraenoyl Coenzyme A -> 2,7,10,13-Hexadecatetraenoyl Coenzyme A  (peroxisome)
   Genes: (100754698) or (100763456)

395. Fatty Acid Beta Oxidation (C16:4->C14:3), Peroxisomal
   2,7,10,13-Hexadecatetraenoyl Coenzyme A + CoA + H2O + NAD+ -> 5,8,11-Tetradecatrienoyl Coenzyme A + Acetyl Coenzyme A + H+ + NADH  (peroxisome)
   Genes: 103161104 and 100754698 and 100753943 and 100754813

396. Fatty Acid Beta Oxidation (C14:3->C12:3), Peroxisomal
   5,8,11-Tetradecatrienoyl Coenzyme A + CoA + H2O + NAD+ + Oxygen -> 3,6,9-Dodecatrienoyl Coenzyme A + Acetyl Coenzyme A + Hydrogen Peroxide + H+ + NADH  (peroxisome)
   Genes: 100753943 and 100754698 and 100754813 and 103161104 and 100689199

397. Isomerization (C12:3), Peroxisomal
   3,6,9-Dodecatrienoyl Coenzyme A -> 2,6,9-Dodecatrienoyl Coenzyme A  (peroxisome)
   Genes: (100754698) or (100763456)

398. Fatty Acid Beta Oxidation (C12:3->C10:2), Peroxisomal
   2,6,9-Dodecatrienoyl Coenzyme A + CoA + H2O + NAD+ -> Acetyl Coenzyme A + 4,7-Decadienoyl Coenzyme A + H+ + NADH  (peroxisome)
   Genes: 103161104 and 100754698 and 100753943 and 100754813

399. Fatty Acid Beta Oxidation (C10:2->C10:3), Peroxisomal
   4,7-Decadienoyl Coenzyme A + Oxygen -> 2,4,7-Decatrienoyl Coenzyme A + Hydrogen Peroxide  (peroxisome)
   Genes: 100689199

400. Fatty Acid Beta Oxidation (C10:3->C10:2), Peroxisomal
   2,4,7-Decatrienoyl Coenzyme A + H+ + NADPH -> 3,7-Decadienoyl Coenzyme A + NADP+  (peroxisome)
   Genes: 100759323

401. Isomerization (C10:2), Peroxisomal
   3,7-Decadienoyl Coenzyme A -> 2,7-Decadienoyl Coenzyme A  (peroxisome)
   Genes: (100754698) or (100763456)

402. Fatty Acid Beta Oxidation (C10:2->C8:1), Peroxisomal
   2,7-Decadienoyl Coenzyme A + CoA + H2O + NAD+ -> Acetyl Coenzyme A + H+ + NADH + 5-Octenoyl Coenzyme A  (peroxisome)
   Genes: 103161104 and 100754698 and 100753943 and 100754813

403. Fatty Acid Beta Oxidation (C8:1->C6:1), Peroxisomal
   CoA + H2O + NAD+ + Oxygen + 5-Octenoyl Coenzyme A -> Acetyl Coenzyme A + Hydrogen Peroxide + H+ + 3-Hexenoyl Coenzyme A + NADH  (peroxisome)
   Genes: 100753943 and 100754698 and 100754813 and 103161104 and 100689199

404. Isomerization (C6:1), Peroxisomal
   3-Hexenoyl Coenzyme A -> Trans-Hex-2-Enoyl Coenzyme A  (peroxisome)
   Genes: (100754698) or (100763456)

405. Fatty Acid Beta Oxidation (C22:5->C22:6), Mitochondrial
   (4Z,7Z,10Z,13Z,16Z)-Docosapentaenoyl Coenzyme A + FAD -> 2,4,7,10,13,16-Docosahexenoyl Coenzyme A + FADH2  (mitochondrion)
   Genes: 100767527

406. Fatty Acid Beta Oxidation (C22:6->C22:5), Mitochondrial
   2,4,7,10,13,16-Docosahexenoyl Coenzyme A + H+ + NADPH -> 3,7,10,13,16-Docosapentenoyl Coenzyme A + NADP+  (mitochondrion)
   Genes: 100753128

407. Isomerization (C22:5), Mitochondrial
   3,7,10,13,16-Docosapentenoyl Coenzyme A -> 2,7,10,13,16-Docosapentenoyl Coenzyme A  (mitochondrion)
   Genes: 100774222

408. Fatty Acid Beta Oxidation (C22:5->C20:4), Mitochondrial
   2,7,10,13,16-Docosapentenoyl Coenzyme A + CoA + H2O + NAD+ -> Acetyl Coenzyme A + 5,8,11,14-Eicosatetraenoyl Coenzyme A + H+ + NADH  (mitochondrion)
   Genes: 100757947 and 100758239

409. Fatty Acid Beta Oxidation (C20:4->C18:4), Mitochondrial
   CoA + 5,8,11,14-Eicosatetraenoyl Coenzyme A + FAD + H2O + NAD+ -> 3,6,9,12-Octadecatetraenoyl Coenzyme A + Acetyl Coenzyme A + FADH2 + H+ + NADH  (mitochondrion)
   Genes: 100757947 and 100767527 and 100758239

410. Isomerization of (C18:4), Mitochondrial
   3,6,9,12-Octadecatetraenoyl Coenzyme A -> 2,6,9,12-Octadecatetraenoyl Coenzyme A  (mitochondrion)
   Genes: 100774222

411. Fatty Acid Beta Oxidation (C18:4->C16:3), Mitochondrial
   2,6,9,12-Octadecatetraenoyl Coenzyme A + CoA + H2O + NAD+ -> 4,7,10-Hexadecatrienoyl Coenzyme A + Acetyl Coenzyme A + H+ + NADH  (mitochondrion)
   Genes: 100757947 and 100758239

412. Fatty Acid Beta Oxidation (C22:5->C22:6), Peroxisomal
   (4Z,7Z,10Z,13Z,16Z)-Docosapentaenoyl Coenzyme A + Oxygen -> 2,4,7,10,13,16-Docosahexenoyl Coenzyme A + Hydrogen Peroxide  (peroxisome)
   Genes: 100689199

413. Fatty Acid Beta Oxidation (C22:6->C22:5), Peroxisomal
   2,4,7,10,13,16-Docosahexenoyl Coenzyme A + H+ + NADPH -> 3,7,10,13,16-Docosapentenoyl Coenzyme A + NADP+  (peroxisome)
   Genes: 100759323

414. Isomerization (C22:5), Peroxisomal
   3,7,10,13,16-Docosapentenoyl Coenzyme A -> 2,7,10,13,16-Docosapentenoyl Coenzyme A  (peroxisome)
   Genes: (100754698) or (100763456)

415. Fatty Acid Beta Oxidation (C22:5->C20:4), Peroxisomal
   2,7,10,13,16-Docosapentenoyl Coenzyme A + CoA + H2O + NAD+ -> Acetyl Coenzyme A + 5,8,11,14-Eicosatetraenoyl Coenzyme A + H+ + NADH  (peroxisome)
   Genes: 103161104 and 100754698 and 100753943 and 100754813

416. Fatty Acid Beta Oxidation (C20:4->C20:5), Peroxisomal
   5,8,11,14-Eicosatetraenoyl Coenzyme A + Oxygen -> 2,5,8,11,14-Eicosapentaenoyl Coenzyme A + Hydrogen Peroxide  (peroxisome)
   Genes: 100689199

417. Fatty Acid Beta Oxidation (C20:5->C18:4), Peroxisomal
   CoA + 2,5,8,11,14-Eicosapentaenoyl Coenzyme A + H2O + NAD+ -> 3,6,9,12-Octadecatetraenoyl Coenzyme A + Acetyl Coenzyme A + H+ + NADH  (peroxisome)
   Genes: 103161104 and 100754698 and 100753943 and 100754813

418. Isomerization (C18:4), Peroxisomal
   3,6,9,12-Octadecatetraenoyl Coenzyme A -> 2,6,9,12-Octadecatetraenoyl Coenzyme A  (peroxisome)
   Genes: (100754698) or (100763456)

419. Fatty Acid Beta Oxidation (C18:4->C16:3), Peroxisomal
   2,6,9,12-Octadecatetraenoyl Coenzyme A + CoA + H2O + NAD+ -> 4,7,10-Hexadecatrienoyl Coenzyme A + Acetyl Coenzyme A + H+ + NADH  (peroxisome)
   Genes: 103161104 and 100754698 and 100753943 and 100754813

420. Fatty Acid Beta Oxidation (C16:3->C16:4), Peroxisomal
   4,7,10-Hexadecatrienoyl Coenzyme A + Oxygen -> Hydrogen Peroxide + 2,4,7,10-Hexadecatetraenoyl Coenzyme A  (peroxisome)
   Genes: 100689199

421. Fatty Acid Beta Oxidation (C16:4->C16:3), Peroxisomal
   H+ + 2,4,7,10-Hexadecatetraenoyl Coenzyme A + NADPH -> 3,7,10-Hexadecatrienoyl Coenzyme A + NADP+  (peroxisome)
   Genes: 100759323

422. Isomerization (C16:3), Peroxisomal
   3,7,10-Hexadecatrienoyl Coenzyme A -> 2,7,10-Hexadecatrienoyl Coenzyme A  (peroxisome)
   Genes: (100754698) or (100763456)

423. Fatty Acid Beta Oxidation (C16:3->C14:2), Peroxisomal
   2,7,10-Hexadecatrienoyl Coenzyme A + CoA + H2O + NAD+ -> Acetyl Coenzyme A + H+ + NADH + 5,8-Tetradecadienoyl Coenzyme A  (peroxisome)
   Genes: 103161104 and 100754698 and 100753943 and 100754813

424. Fatty Acid Beta Oxidation (C14:2->C12:2), Peroxisomal
   CoA + H2O + NAD+ + Oxygen + 5,8-Tetradecadienoyl Coenzyme A -> 3,6-Dodecadienoyl Coenzyme A + Acetyl Coenzyme A + Hydrogen Peroxide + H+ + NADH  (peroxisome)
   Genes: 100753943 and 100754698 and 100754813 and 103161104 and 100689199

425. Isomerization (C12:2), Peroxisomal
   3,6-Dodecadienoyl Coenzyme A -> 2,6-Dodecadienoyl Coenzyme A  (peroxisome)
   Genes: (100754698) or (100763456)

426. Fatty Acid Beta Oxidation (C12:2->C10:1), Peroxisomal
   2,6-Dodecadienoyl Coenzyme A + CoA + H2O + NAD+ -> Acetyl Coenzyme A + 4-Decenoyl Coenzyme A + H+ + NADH  (peroxisome)
   Genes: 103161104 and 100754698 and 100753943 and 100754813

427. Fatty Acid Beta Oxidation (C22:6->C22:7), Mitochondrial
   Cervonyl Coenzyme A + FAD -> 2,4,7,10,13,16,19-Docosaheptenoyl Coenzyme A + FADH2  (mitochondrion)
   Genes: 100767527

428. Fatty Acid Beta Oxidation (C22:7->C22:6), Mitochondrial
   2,4,7,10,13,16,19-Docosaheptenoyl Coenzyme A + H+ + NADPH -> 3,7,10,13,16,19-Docosahexenoyl Coenzyme A + NADP+  (mitochondrion)
   Genes: 100753128

429. Isomerization (C22:6), Mitochondrial
   3,7,10,13,16,19-Docosahexenoyl Coenzyme A -> 2,7,10,13,16,19-Docosahexenoyl Coenzyme A  (mitochondrion)
   Genes: 100774222

430. Fatty Acid Beta Oxidation (C22:6->C20:5), Mitochondrial
   2,7,10,13,16,19-Docosahexenoyl Coenzyme A + CoA + H2O + NAD+ -> 5,8,11,14,17-Eicosapentenoyl Coenzyme A + Acetyl Coenzyme A + H+ + NADH  (mitochondrion)
   Genes: 100757947 and 100767527 and 100758239

431. Fatty Acid Beta Oxidation (C20:5->C18:5), Mitochondrial
   5,8,11,14,17-Eicosapentenoyl Coenzyme A + CoA + FAD + H2O + NAD+ -> 3,6,9,12,15-Octadecapentenoyl Coenzyme A + Acetyl Coenzyme A + FADH2 + H+ + NADH  (mitochondrion)
   Genes: 100757947 and 100767527 and 100758239

432. Isomerization (C18:5), Mitochondrial
   3,6,9,12,15-Octadecapentenoyl Coenzyme A -> 2,6,9,12,15-Octadecapentenoyl Coenzyme A  (mitochondrion)
   Genes: 100774222

433. Fatty Acid Beta Oxidation (C18:5->C16:4), Mitochondrial
   2,6,9,12,15-Octadecapentenoyl Coenzyme A + CoA + H2O + NAD+ -> 4,7,10,13-Hexadecatetraenoyl Coenzyme A + Acetyl Coenzyme A + H+ + NADH  (mitochondrion)
   Genes: 100757947 and 100767527 and 100758239

434. Hydrolysis of 5, 8, 11, 14, 17-Eicosapentenoylcoa to 5, 8, 11, 14, 17-Eicosapentenoic Acid
   5,8,11,14,17-Eicosapentenoyl Coenzyme A + H2O -> 5,8,11,14,17-Eicosapentenoic Acid + CoA + H+  (mitochondrion)
   Genes: (100773433 and 100772859) or (100755154) or (100761464) or (100758652)

435. Fatty Acid Omega Oxidation by Hydroxylases (C22->C22Dc), Endoplasmatic Reticulum
   Docosanoic Acid + 2 H+ + 3 NADPH + 3 Oxygen -> Docosanedioicacid + 4 H2O + 3 NADP+  (endoplasmic_reticulum)
   Genes: 100761725 and 100774594

436. Fatty Acid Omega Oxidation (C22->W-Ohc22), Endoplasmatic Reticulum
   Docosanoic Acid + NADPH + Oxygen -> H2O + NADP+ + W-Hydroxydocosanoicacid  (endoplasmic_reticulum)
   Genes: 100761725 and 100774594

437. Fatty acid omega oxidation(MC10-->w-OHMC10)er
   Decanoate (N-C10:0) + H+ + NADPH + Oxygen -> H2O + NADP+ + W-Hydroxydecanoicacid  (endoplasmic_reticulum)
   Genes: 100761725 and 100774594

438. Fatty Acid Omega Oxidation (W-Ohc16->C16Dc)
   H2O + 2 NAD+ + Omega Hydroxy Hexadecanoate (N-C16:0) -> 2 H+ + Hexadecanediocacid + 2 NADH  (cytoplasm)
   Genes: 100757658 and 100767929

439. Fatty Acid Omega Oxidation (W-Ohc22->C22Dc)
   H2O + 2 NAD+ + W-Hydroxydocosanoicacid -> Docosanedioicacid + 2 H+ + 2 NADH  (cytoplasm)
   Genes: 100757658 and 100767929

440. Fatty acid omega oxidation(w-OHMC10-->DC10)c
   H2O + 2 NAD+ + W-Hydroxydecanoicacid -> 3 H+ + 2 NADH + Sebacicacid  (cytoplasm)
   Genes: 100757658 and 100767929

441. Fatty Acid Beta Oxidation Trans (C18:2->C16:2), Mitochondrial
   CoA + FAD + H2O + (6Z,9Z)-Octadecadienoyl Coenzyme A + NAD+ -> Acetyl Coenzyme A + FADH2 + H+ + NADH + Trans7,10-Hexadecadienoyl Coenzyme A  (mitochondrion)
   Genes: 100757947 and 100767527 and 100758239

442. Fatty Acid Beta Oxidation (C16:2->C16:2Oh), Mitochondrial
   FAD + H2O + Trans7,10-Hexadecadienoyl Coenzyme A -> 3-Hydroxy Trans7,10-Hexadecadienoyl Coenzyme A + FADH2  (mitochondrion)
   Genes: 100757947 and 100767527

443. Transport of 3-Hydroxy Trans7, 10-Hexadecadienoylcoa from Mitochondria into Cytosol
   3-Hydroxy Trans7,10-Hexadecadienoyl Coenzyme A [mitochondrion] <-> 3-Hydroxy Trans7,10-Hexadecadienoyl Coenzyme A [cytoplasm]
   Genes: 100761641

444. Fatty Acid Beta Oxidation Trans (C16:2->C14:2), Mitochondrial
   CoA + FAD + H2O + NAD+ + Trans7,10-Hexadecadienoyl Coenzyme A -> Acetyl Coenzyme A + FADH2 + H+ + NADH + Trans5,8Tetradecadienoyl Coenzyme A  (mitochondrion)
   Genes: 100757947 and 100767527 and 100758239

445. Fatty Acid Beta Oxidation (C14:2->C14:2Oh), Mitochondrial
   FAD + H2O + Trans5,8Tetradecadienoyl Coenzyme A -> 3-Hydroxy Trans5,8Tetradecadienoyl Coenzyme A + FADH2  (mitochondrion)
   Genes: 100757947 and 100767527

446. Transport of 3-Hydroxytetradeca Dienoyl Coenzyme A from Mitochondria into Cytosol
   3-Hydroxy Trans5,8Tetradecadienoyl Coenzyme A [mitochondrion] <-> 3-Hydroxy Trans5,8Tetradecadienoyl Coenzyme A [cytoplasm]
   Genes: 100761641

447. Fatty Acid Beta Oxidation Trans (C14:2->C12:2), Mitochondrial
   CoA + FAD + H2O + NAD+ + Trans5,8Tetradecadienoyl Coenzyme A -> Acetyl Coenzyme A + FADH2 + H+ + NADH + Trans3,6Dodecadienoyl Coenzyme A  (mitochondrion)
   Genes: 100757947 and 100767527 and 100758239

448. Isomerization Trans (C12:2), Mitochondrial
   Trans3,6Dodecadienoyl Coenzyme A -> Trans2,6Dodecadienoyl Coenzyme A  (mitochondrion)
   Genes: 100774222

449. Fatty Acid Beta Oxidation Trans (C12:2->C10:1), Mitochondrial
   CoA + H2O + NAD+ + Trans2,6Dodecadienoyl Coenzyme A -> Acetyl Coenzyme A + H+ + NADH + Trans4Decenoyl Coenzyme A  (mitochondrion)
   Genes: 100765829 and 100761491 and 100754654

450. Fatty Acid Beta Oxidation Trans (C10:1->C10:2), Mitochondrial
   FAD + Trans4Decenoyl Coenzyme A -> Cis2Trans4Decadienoyl Coenzyme A + FADH2  (mitochondrion)
   Genes: 100763159

451. Fatty Acid Beta Oxidation Trans (C10:2->C10:1), Mitochondrial
   Cis2Trans4Decadienoyl Coenzyme A + H+ + NADPH -> 3-Decenoyl Coenzyme A + NADP+  (mitochondrion)
   Genes: 100753128

452. Hydrolysis of Trans7, 10-Hexadecadienoylcoa to 7Z, 10Z-Hexadecadienoic Acid
   H2O + Trans7,10-Hexadecadienoyl Coenzyme A -> CoA + H+ + 7Z,10Z-Hexadecadienoic Acid  (mitochondrion)
   Genes: (100773433 and 100772859) or (100755154) or (100761464) or (100758652)

453. Transport of Glutaryl Coenzyme A from Mitochondria into Cytosol
   Glutaryl Coenzyme A [mitochondrion] <-> Glutaryl Coenzyme A [cytoplasm]
   Genes: 100761641

454. Transport of 3-Hydroxyisovalerylcoa from Mitochondria into the Cytosol
   3-Hydroxyisovaleryl Coenzyme A [mitochondrion] <-> 3-Hydroxyisovaleryl Coenzyme A [cytoplasm]
   Genes: 100761641

455. Transport of Isovaleryl-CoA from mitochondria into cytosol
   Isovaleryl Coenzyme A [mitochondrion] -> Isovaleryl Coenzyme A [cytoplasm]
   Genes: 100761641

456. Uptake of Vaccenic Acid
   ATP [cytoplasm] + CoA [cytoplasm] + Vaccenic Acid [extracellular] -> AMP [cytoplasm] + 11-Octadecenoyl Coenzyme A [cytoplasm] + Diphosphate [cytoplasm]
   Genes: (100774950) or (100754190) or (100752129) or (100765865) or (100765567) or (100774029)

457. Formation of 9 (10)-Epome
   H+ + Linoleate + NADPH + Oxygen -> 9,10-Epoxyoctadecenoic acid (9(10)-EpOME) + H2O + NADP+  (cytoplasm)
   Genes: 100750508

458. Hydrolysis of Trans, Cis, Cis-2, 11, 14-Eicosatrienoyl Coenzyme A to Trans, Cis, Cis-2, 11, 14-Eicosatrienoic Acid
   Trans,Cis,Cis-2,11,14-Eicosatrienoyl Coenzyme A + H2O -> CoA + Trans,Cis,Cis-2,11,14-Eicosatrienoic Acid + H+  (cytoplasm)
   Genes: (100755154) or (100752371) or (100758652)

459. Palmitoyl Coenzyme A Hydrolase
   Tridecanoyl Coenzyme A + H2O -> Tridecanoic Acid + CoA + H+  (cytoplasm)
   Genes: (100755154) or (100773433 and 100772859) or (100756252) or (100773433) or (107977743)

460. Palmitoyl Coenzyme A Hydrolase
   9E-Tetradecenoyl Coenzyme A + H2O -> CoA + H+ + 9E-Tetradecenoic Acid (N-C14:1)  (cytoplasm)
   Genes: (100755154) or (100773433 and 100772859) or (100756252) or (100773433) or (107977743)

461. Palmitoyl Coenzyme A Hydrolase
   Cis-Myrist-7-Enoyl Coenzyme A + H2O -> 7Z-Tetradecenoic Acid + CoA + H+  (cytoplasm)
   Genes: (100755154) or (100773433 and 100772859) or (100756252) or (100773433) or (107977743)

462. Palmitoyl Coenzyme A Hydrolase
   5Z-Tetradecenoyl Coenzyme A + H2O -> 5Z-Tetradecenoic Acid + CoA + H+  (cytoplasm)
   Genes: (100755154) or (100773433 and 100772859) or (100756252) or (100773433) or (107977743)

463. Palmitoyl Coenzyme A Hydrolase
   H2O + Pentadecanoyl Coenzyme A -> CoA + H+ + Pentadecanoic Acid  (cytoplasm)
   Genes: (100755154) or (100773433 and 100772859) or (100756252) or (100773433) or (107977743)

464. Palmitoyl Coenzyme A Hydrolase
   7Z-Hexadecenoyl Coenzyme A + H2O -> 7Z-Hexadecenoic Acid + CoA + H+  (cytoplasm)
   Genes: (100755154) or (100773433 and 100772859) or (100756252) or (100773433) or (107977743)

465. Palmitoyl Coenzyme A Hydrolase
   H2O + Heptadecanoyl Coenzyme A -> CoA + H+ + Margaric Acid  (cytoplasm)
   Genes: (100755154) or (100773433 and 100772859) or (100756252) or (100773433) or (107977743)

466. Palmitoyl Coenzyme A Hydrolase
   10Z-Heptadecenoyl Coenzyme A + H2O -> 10Z-Heptadecenoic Acid + CoA + H+  (cytoplasm)
   Genes: (100755154) or (100773433 and 100772859) or (100756252) or (100773433) or (107977743)

467. Palmitoyl Coenzyme A Hydrolase
   9Z-Heptadecenoyl Coenzyme A + H2O -> 9Z-Heptadecenoic Acid + CoA + H+  (cytoplasm)
   Genes: (100755154) or (100773433 and 100772859) or (100756252) or (100773433) or (107977743)

468. Palmitoyl Coenzyme A Hydrolase
   13Z-Octadecenoyl Coenzyme A + H2O -> 13Z-Octadecenoic Acid + CoA + H+  (cytoplasm)
   Genes: (100755154) or (100773433 and 100772859) or (100756252) or (100773433) or (107977743)

469. Palmitoyl Coenzyme A Hydrolase
   9E-Octadecenoic Acid + H2O -> CoA + (9E)-Octadecenoic Acid + H+  (cytoplasm)
   Genes: (100755154) or (100773433 and 100772859) or (100756252) or (100773433) or (107977743)

470. Palmitoyl Coenzyme A Hydrolase
   7Z-Octadecenoyl Coenzyme A + H2O -> 7Z-Octadecenoic Acid + CoA + H+  (cytoplasm)
   Genes: (100755154) or (100773433 and 100772859) or (100756252) or (100773433) or (107977743)

471. Palmitoyl Coenzyme A Hydrolase
   H2O + (6Z,9Z)-Octadecadienoyl Coenzyme A -> CoA + H+ + Linoelaidic Acid (All Trans C18:2)  (cytoplasm)
   Genes: (100755154) or (100773433 and 100772859) or (100756252) or (100773433) or (107977743)

472. Palmitoyl Coenzyme A Hydrolase
   13Z-Eicosenoyl Coenzyme A + H2O -> 13Z-Eicosenoic Acid + CoA + H+  (cytoplasm)
   Genes: (100755154) or (100773433 and 100772859) or (100756252) or (100773433) or (107977743)

473. Palmitoyl Coenzyme A Hydrolase
   9Z-Eicosenoyl Coenzyme A + H2O -> 9Z-Eicosenoic Acid + CoA + H+  (cytoplasm)
   Genes: (100755154) or (100773433 and 100772859) or (100756252) or (100773433) or (107977743)

474. Palmitoyl Coenzyme A Hydrolase
   8Z,11Z-Eicosadienoyl Coenzyme A + H2O -> 8Z,11Z-Eicosadienoic Acid + CoA + H+  (cytoplasm)
   Genes: (100755154) or (100773433 and 100772859) or (100756252) or (100773433) or (107977743)

475. Palmitoyl Coenzyme A Hydrolase
   5Z,8Z,11Z-Eicosatrienoyl Coenzyme A + H2O -> 5Z,8Z,11Z-Eicosatrienoic Acid + CoA  (cytoplasm)
   Genes: (100755154) or (100773433 and 100772859) or (100756252) or (100773433) or (107977743)

476. Palmitoyl Coenzyme A Hydrolase
   11Z-Docosenoyl Coenzyme A + H2O -> 11Z-Docosenoic Acid + CoA + H+  (cytoplasm)
   Genes: (100755154) or (100773433 and 100772859) or (100756252) or (100773433) or (107977743)

477. Palmitoyl Coenzyme A Hydrolase
   Tricosanoyl Coenzyme A + H2O -> Tricosanoic Acid + CoA + H+  (cytoplasm)
   Genes: (100755154) or (100773433 and 100772859) or (100756252) or (100773433) or (107977743)

478. Palmitoyl Coenzyme A Hydrolase
   17Z-Hexacosenoyl Coenzyme A + H2O -> 17Z-Hexacosenoic Acid + CoA + H+  (cytoplasm)
   Genes: (100755154) or (100773433 and 100772859) or (100756252) or (100773433) or (107977743)

479. Palmitoyl Coenzyme A Hydrolase
   H2O + Stearidonoyl Coenzyme A -> CoA + H+ + Stearidonic Acid C18:4, N-3  (cytoplasm)
   Genes: (100755154) or (100773433 and 100772859) or (100756252) or (100773433) or (107977743)

480. Long-Chain-Fatty-Acid---Coa Ligase
   ATP + CoA + 8 H+ + Stearidonic Acid C18:4, N-3 -> AMP + Diphosphate + Stearoyl Coenzyme A (N-C18:0 Coenzyme A)  (cytoplasm)
   Genes: (100760496) or (100752583) or (100773126) or (100754190) or (100751492) or (100762894) or (100773264)

481. Palmitoyl Coenzyme A Hydrolase
   (8Z,11Z,14Z,17Z)-Eicosatetraenoyl Coenzyme A + H2O -> CoA + Omega-3-Arachidonic Acid + H+  (cytoplasm)
   Genes: (100755154) or (100773433 and 100772859) or (100756252) or (100773433) or (107977743)

482. Palmitoyl Coenzyme A Hydrolase
   H2O + Eicosa-5,8,11,14,17-All-Cis-Pentaenoyl Coenzyme A -> CoA + H+ + Timnodonic Acid C20:5, N-3  (cytoplasm)
   Genes: (100755154) or (100773433 and 100772859) or (100756252) or (100773433) or (107977743)

483. Palmitoyl Coenzyme A Hydrolase
   Docosa-7,10,13,16,19-All-Cis-Pentaenoyl Coenzyme A + H2O -> Docosapentaenoic Acid + CoA + H+  (cytoplasm)
   Genes: (100755154) or (100773433 and 100772859) or (100756252) or (100773433) or (107977743)

484. Palmitoyl Coenzyme A Hydrolase
   H2O + (9Z,12Z,15Z,18Z,21Z)-Tetracosapentaenoyl Coenzyme A -> CoA + H+ + 9Z,12Z,15Z,18Z,21Z-Tetracosapentaenoic Acid  (cytoplasm)
   Genes: (100755154) or (100773433 and 100772859) or (100756252) or (100773433) or (107977743)

485. Palmitoyl Coenzyme A Hydrolase
   H2O + Tetracosa-6,9,12,15,18,21-All-Cis-Hexaenoyl Coenzyme A -> CoA + H+ + 6Z,9Z,12Z,15Z,18Z,21Z-Tetracosahexaenoic Acid  (cytoplasm)
   Genes: (100755154) or (100773433 and 100772859) or (100756252) or (100773433) or (107977743)

486. Palmitoyl Coenzyme A Hydrolase
   11Z,14Z,17Z-Eicosatrienoyl Coenzyme A + H2O -> 11Z,14Z,17Z-Eicosatrienoic Acid + CoA + H+  (cytoplasm)
   Genes: (100755154) or (100773433 and 100772859) or (100756252) or (100773433) or (107977743)

487. Palmitoyl Coenzyme A Hydrolase
   13Z,16Z,19Z-Docosatrienoyl Coenzyme A + H2O -> 13Z,16Z,19Z-Docosatrienoic Acid + CoA + H+  (cytoplasm)
   Genes: (100755154) or (100773433 and 100772859) or (100756252) or (100773433) or (107977743)

488. Palmitoyl Coenzyme A Hydrolase
   10Z,13Z,16Z,19Z-Docosatetraenoyl Coenzyme A + H2O -> 10Z,13Z,16Z,19Z-Docosatetraenoic Acid + CoA + H+  (cytoplasm)
   Genes: (100755154) or (100773433 and 100772859) or (100756252) or (100773433) or (107977743)

489. Palmitoyl Coenzyme A Hydrolase
   12Z,15Z,18Z,21Z-Tetracosatetraenoyl Coenzyme A + H2O -> 12Z,15Z,18Z,21Z-Tetracosatetraenoic Acid + CoA + H+  (cytoplasm)
   Genes: (100755154) or (100773433 and 100772859) or (100756252) or (100773433) or (107977743)

490. Gamma-Linolenoyl-CoA hydrolase (18:3(6Z,9Z,12Z)), EC 3.1.2.2
   H2O + Gamma-Linolenoyl Coenzyme A -> CoA + H+ + Gamma-Linolenate  (cytoplasm)
   Genes: (100755154) or (100773433 and 100772859) or (100756252) or (100773433) or (107977743)

491. Palmitoyl Coenzyme A Hydrolase
   Dihomo-Gamma-Linolenyl Coenzyme A + H2O -> CoA + Dihomo-Gamma-Linolenate + H+  (cytoplasm)
   Genes: (100755154) or (100773433 and 100772859) or (100756252) or (100773433) or (107977743)

492. Palmitoyl Coenzyme A Hydrolase
   Arachidonoyl Coenzyme A + H2O -> Arachidonate + CoA + H+  (cytoplasm)
   Genes: (100755154) or (100773433 and 100772859) or (100756252) or (100773433) or (107977743)

493. Palmitoyl Coenzyme A Hydrolase
   Adrenoyl Coenzyme A + H2O -> Adrenic Acid + CoA + H+  (cytoplasm)
   Genes: (100755154) or (100773433 and 100772859) or (100756252) or (100773433) or (107977743)

494. Palmitoyl Coenzyme A Hydrolase
   H2O + (9Z,12Z,15Z,18Z)-Tetracosatetraenoyl Coenzyme A -> CoA + H+ + 9Z,12Z,15Z,18Z-Tetracosatetraenoic Acid  (cytoplasm)
   Genes: (100755154) or (100773433 and 100772859) or (100756252) or (100773433) or (107977743)

495. Palmitoyl Coenzyme A Hydrolase
   H2O + Tetracosa-6,9,12,15,18-All-Cis-Pentaenoyl Coenzyme A -> CoA + H+ + 6Z,9Z,12Z,15Z,18Z-Tetracosapentaenoic Acid  (cytoplasm)
   Genes: (100755154) or (100773433 and 100772859) or (100756252) or (100773433) or (107977743)

496. Palmitoyl Coenzyme A Hydrolase
   (4Z,7Z,10Z,13Z,16Z)-Docosapentaenoyl Coenzyme A + H2O -> CoA + (4Z,7Z,10Z,13Z,16Z)-Docosa-4,7,10,13,16-Pentaenoic Acid + H+  (cytoplasm)
   Genes: (100755154) or (100773433 and 100772859) or (100756252) or (100773433) or (107977743)

497. Palmitoyl Coenzyme A Hydrolase
   (11Z,14Z)-Icosadienoyl Coenzyme A + H2O -> 11Z,14Z-Eicosadienoic Acid + CoA + H+  (cytoplasm)
   Genes: (100755154) or (100773433 and 100772859) or (100756252) or (100773433) or (107977743)

498. Palmitoyl Coenzyme A Hydrolase
   13Z,16Z-Docosadienoyl Coenzyme A + H2O -> 13Z,16Z-Docosadienoic Acid + CoA + H+  (cytoplasm)
   Genes: (100755154) or (100773433 and 100772859) or (100756252) or (100773433) or (107977743)

499. Palmitoyl Coenzyme A Hydrolase
   10Z,13Z,16Z-Docosatrienoyl Coenzyme A + H2O -> 10Z,13Z,16Z-Docosatriynoic Acid + CoA + H+  (cytoplasm)
   Genes: (100755154) or (100773433 and 100772859) or (100756252) or (100773433) or (107977743)

500. Acyl Coenzyme A Oxidase
   Hexacosanoyl Coenzyme A + Oxygen -> (2E)-Hexacosenoyl Coenzyme A + Hydrogen Peroxide  (peroxisome)
   Genes: (100767060) or (100689199)

501. Enoyl Coenzyme A Hydratase
   (2E)-Hexacosenoyl Coenzyme A + H2O -> 3-Hydroxyhexacosanoyl Coenzyme A  (peroxisome)
   Genes: 100754698

502. 3-Hydroxyacyl Coenzyme A Dehydrogenase
   3-Hydroxyhexacosanoyl Coenzyme A + NAD+ -> 3-Oxohexacosyl Coenzyme A + H+ + NADH  (peroxisome)
   Genes: (100754698) or (103161104)

503. Enoyl Coenzyme A Hydratase
   H2O + (2E)-Octadecenoyl Coenzyme A -> 3-Hydroxyoctadecanoyl Coenzyme A  (peroxisome)
   Genes: 100754698

504. 3-Hydroxyacyl Coenzyme A Dehydrogenase
   3-Hydroxyoctadecanoyl Coenzyme A + NAD+ -> 3-Oxooctadecanoyl Coenzyme A + H+ + NADH  (peroxisome)
   Genes: (100754698) or (103161104)

505. Medium-Chain Acyl Coenzyme A Dehydrogenase
   Docosanoyl Coenzyme A + FAD -> (2E)-Docosenoyl Coenzyme A + FADH2  (mitochondrion)
   Genes: (100767527) or (100759026) or (100763159) or (100770943)

506. Enoyl Coenzyme A Hydratase
   (2E)-Docosenoyl Coenzyme A + H2O -> 3-Hydroxydocosanoyl Coenzyme A  (mitochondrion)
   Genes: (100757947) or (100754654)

507. 3-Hydroxyacyl Coenzyme A Dehydrogenase
   3-Hydroxydocosanoyl Coenzyme A + NAD+ -> 3-Oxodocosanoyl Coenzyme A + H+ + NADH  (mitochondrion)
   Genes: (100757689) or (100757947) or (100761491)

508. Acetyl Coenzyme A C-Acyltransferase
   3-Oxodocosanoyl Coenzyme A + CoA -> Acetyl Coenzyme A + Arachidoyl Coenzyme A  (mitochondrion)
   Genes: (100757947) or (100758239) or (100765829)

509. Beta oxidation of long chain fatty acid
   Arachidoyl Coenzyme A + CoA + FAD + H2O + NAD+ -> Acetyl Coenzyme A + FADH2 + H+ + NADH + Stearoyl Coenzyme A (N-C18:0 Coenzyme A)  (mitochondrion)
   Genes: (100774097) or (100763159)

Subsystem: Fatty acid oxidation